bin12.mdl (vicru93/Community-scale-metabolic-modelling-in-AD): Biotin metabolism
Organism: an organism or community that the file does not name
4 reactions and 5 genes.
The model file names no subsystems; reactions are grouped by the subsystem or pathway that their identifiers have in BiGG, VMH, KEGG or MetaCyc, so a group may be only a fragment of its pathway.

1. Biotin:CoA ligase (AMP-forming) (rxn00792_c0), EC 6.3.4.9, 6.3.4.10, 6.3.4.11, 6.2.1.11, 6.3.4.15
   ATP + BIOT -> PPi + Biotinyl-5-AMP  (cytosol)
   Genes: g_CALWZE01_s_.CDS.67

2. Biotinyl-5'-AMP:apo-[carboxylase] ligase (AMP-forming) (rxn06864_c0), EC 6.3.4.10, 6.3.4.11, 6.3.4.9, 6.3.4.15
   Biotinyl-5-AMP + Apo-[carboxylase] <-> AMP + H+ + Holo-[carboxylase]  (cytosol)
   Genes: g_CALWZE01_s_.CDS.67

3. S-Adenosyl-L-methionine:8-amino-7-oxononanoate aminotransferase (rxn02312_c0), EC 2.6.1.62
   S-Adenosyl-L-methionine + 8-Amino-7-oxononanoate <-> 7-8-Diaminononanoate + S-Adenosyl-4-methylthio-2-oxobutanoate  (cytosol)
   Genes: g_CALWZE01_s_.CDS.1665 and g_CALWZE01_s_.CDS.1665_mRNA

4. 7,8-Diaminononanoate:carbon-dioxide cyclo-ligase (rxn02277_c0), EC 6.3.3.3
   ATP + CO2 + 7-8-Diaminononanoate -> ADP + Phosphate + 3 H+ + Dethiobiotin  (cytosol)
   Genes: g_CALWZE01_s_.CDS.1328 and g_CALWZE01_s_.CDS.1328_mRNA